A KEGG organism pathway
Organism: Cereibacter sphaeroides ATCC 17025 (Prokaryotes > Bacteria > Alphaproteobacteria > Cereibacter)
The steps and any description are KEGG's general ones. This genome's genes are matched to them by orthology.

## Reactions
* L-Aspartate => 4-Phospho-L-aspartate. ATP + L-Aspartate <=> ADP + 4-Phospho-L-aspartate (R00480, EC 2.7.2.4). Catalysed by aspartate kinase: Rsph17025_0636.
* Sulfate => Adenylyl sulfate. ATP + Sulfate <=> Diphosphate + Adenylyl sulfate (R00529, EC 2.7.7.4). Catalysed by sulfate adenylyltransferase: Rsph17025_0255.
* Pyruvate + L-Aspartate 4-semialdehyde => (2S,4S)-4-Hydroxy-2,3,4,5-tetrahydrodipicolinate. L-Aspartate 4-semialdehyde + Pyruvate <=> (2S,4S)-4-Hydroxy-2,3,4,5-tetrahydrodipicolinate + H2O (R10147, EC 4.3.3.7). Catalysed by 4-hydroxy-tetrahydrodipicolinate synthase: Rsph17025_0124, Rsph17025_2042.
* (2S,4S)-4-Hydroxy-2,3,4,5-tetrahydrodipicolinate => 2,3,4,5-Tetrahydrodipicolinate. 2,3,4,5-Tetrahydrodipicolinate + NAD+ + H2O <=> (2S,4S)-4-Hydroxy-2,3,4,5-tetrahydrodipicolinate + NADH + H+ (R04198, EC 1.17.1.8). Catalysed by 4-hydroxy-tetrahydrodipicolinate reductase: Rsph17025_2925.
* (2S,4S)-4-Hydroxy-2,3,4,5-tetrahydrodipicolinate => 2,3,4,5-Tetrahydrodipicolinate. 2,3,4,5-Tetrahydrodipicolinate + NADP+ + H2O <=> (2S,4S)-4-Hydroxy-2,3,4,5-tetrahydrodipicolinate + NADPH + H+ (R04199, EC 1.17.1.8). Catalysed by 4-hydroxy-tetrahydrodipicolinate reductase: Rsph17025_2925.

## Other genes on the map
* Rsph17025_0034: aspartate semialdehyde dehydrogenase [K00133; EC 1.2.1.11]

The pathway described above: Monobactam biosynthesis - Cereibacter sphaeroides ATCC 17025
KEGG pathway rsq00261
Class: Metabolism > Biosynthesis of other secondary metabolites

Monobactams are beta-lactam antibiotics containing a monocyclic beta-lactam nucleus, which is structurally different from penicillin and cephalosporin core structures with another fused ring. This diagram shows biosynthesis of nocardicin A, a naturally occurring monobactam, via the pentapeptide formed by condensation of L-4-hydroxyphenylglycine (L-pHPG), L-arginine and L-serine. Other naturally occurring monobactams are also shown but the biosynthetic pathway is not yet fully characterized. Sulfazecin and other 3-aminomonobactamic acid derivatives are derived from serine or threonine, and tabtoxinine-beta-lactam is a phytotoxin. Aztreonam, a synthetic monobactam originally isolated as SQ 26,180 from Chromobacterium violaceum, is the first clinically used monobactam.
